One subsystem of Path2Models BMID000000141376, a genome-scale metabolic model of Phenylobacterium zucineum (strain HLK1): 20 reactions and 24 genes.
The model assigns no subsystems; reactions are grouped by the KEGG pathway of their KEGG reaction, so a group may be only a fragment of its pathway. Arrows are two-way because the pipeline did not curate directions.

- CoA + 3-oxohexanoyl-CoA ⇌ acetyl-CoA(4-) + butanoyl-CoA in the intracellular. butanoyl-CoA:acetyl-CoA C-butanoyltransferase (EC 2.3.1.155, 2.3.1.16, 2.3.1.9), encoded by PHZ_c0431 or PHZ_c0760 or PHZ_c0793 or PHZ_c1098 or PHZ_c1574 or PHZ_c2007 or PHZ_c2363 or PHZ_c2504 or PHZ_c2525 or PHZ_c3218 or PHZ_c3245. KEGG R01177.
- H(+) + NADH(2-) + 3-oxohexanoyl-CoA ⇌ (S)-3-hydroxyhexanoyl-CoA + NAD(+) in the intracellular. (S)-hydroxyhexanoyl-CoA:NAD+ oxidoreductase (EC 1.1.1.211, 1.1.1.35), encoded by PHZ_c3217. KEGG R04748.
- H2O + trans-hex-2-enoyl-CoA ⇌ (S)-3-hydroxyhexanoyl-CoA in the intracellular. (S)-Hydroxyhexanoyl-CoA hydro-lyase (EC 4.2.1.-, 4.2.1.17, 4.2.1.74), encoded by PHZ_c1748 or PHZ_c3300 or PHZ_c3328. KEGG R04749.
- H(+) + NADH(2-) + 3-oxooctanoyl-CoA ⇌ (S)-3-hydroxyoctanoyl-CoA + NAD(+) in the intracellular. (S)-hydroxyoctanoyl-CoA:NAD+ oxidoreductase (EC 1.1.1.211, 1.1.1.35), encoded by PHZ_c3217. KEGG R04745.
- H2O + trans-oct-2-enoyl-CoA ⇌ (S)-3-hydroxyoctanoyl-CoA in the intracellular. (S)-Hydroxyoctanoyl-CoA hydro-lyase (EC 4.2.1.17, 4.2.1.74), encoded by PHZ_c1748 or PHZ_c3300 or PHZ_c3328. KEGG R04746.
- H(+) + NADH(2-) + 3-oxodecanoyl-CoA ⇌ (S)-3-hydroxydecanoyl-CoA + NAD(+) in the intracellular. (S)-hydroxydecanoyl-CoA:NAD+ oxidoreductase (EC 1.1.1.211, 1.1.1.35), encoded by PHZ_c3217. KEGG R04743.
- H2O + trans-dec-2-enoyl-CoA ⇌ (S)-3-hydroxydecanoyl-CoA in the intracellular. (S)-Hydroxydecanoyl-CoA hydro-lyase (EC 4.2.1.17, 4.2.1.74), encoded by PHZ_c1748 or PHZ_c3300 or PHZ_c3328. KEGG R04744.
- H(+) + NADH(2-) + 3-oxolauroyl-CoA ⇌ (S)-3-hydroxylauroyl-CoA + NAD(+) in the intracellular. (S)-3-hydroxydodecanoyl-CoA:NAD+ oxidoreductase (EC 1.1.1.211, 1.1.1.35), encoded by PHZ_c3217. KEGG R04741.
- H2O + trans-dodec-2-enoyl-CoA(4-) ⇌ (S)-3-hydroxylauroyl-CoA in the intracellular. (S)-3-Hydroxydodecanoyl-CoA hydro-lyase (EC 4.2.1.17, 4.2.1.74), encoded by PHZ_c1748 or PHZ_c3300 or PHZ_c3328. KEGG R04170.
- H(+) + NADH(2-) + 3-oxotetradecanoyl-CoA ⇌ (S)-3-hydroxytetradecanoyl-CoA + NAD(+) in the intracellular. (S)-3-Hydroxytetradecanoyl-CoA:NAD+ oxidoreductase (EC 1.1.1.211, 1.1.1.35), encoded by PHZ_c3217. KEGG R04739.
- H2O + trans-tetradec-2-enoyl-CoA ⇌ (S)-3-hydroxytetradecanoyl-CoA in the intracellular. (S)-3-Hydroxytetradecanoyl-CoA hydro-lyase (EC 4.2.1.17, 4.2.1.74), encoded by PHZ_c1748 or PHZ_c3300 or PHZ_c3328. KEGG R04740.
- H(+) + NADH(2-) + 3-oxopalmitoyl-CoA(4-) ⇌ NAD(+) + (S)-3-hydroxypalmitoyl-CoA in the intracellular. (S)-3-Hydroxyhexadecanoyl-CoA:NAD+ oxidoreductase (EC 1.1.1.211, 1.1.1.35), encoded by PHZ_c3217. KEGG R04737.
- H2O + (E)-hexadec-2-enoyl-CoA ⇌ (S)-3-hydroxypalmitoyl-CoA in the intracellular. (S)-3-Hydroxyhexadecanoyl-CoA hydro-lyase (EC 4.2.1.17, 4.2.1.74), encoded by PHZ_c1748 or PHZ_c3300 or PHZ_c3328. KEGG R04738.
- H(+) + (E)-hexadec-2-enoyl-CoA + NADPH ⇌ NADP(+) + palmitoyl-CoA in the intracellular. hexadecanoyl-CoA:NADP+ trans-2-oxidoreductase (EC 1.3.1.38, 1.3.1.8), encoded by PHZ_c3172 or PHZ_c3248 or PHZ_c3299. KEGG R01278.
- H(+) + NADPH + trans-tetradec-2-enoyl-CoA ⇌ myristoyl-CoA(4-) + NADP(+) in the intracellular. trans-Tetradec-2-enoyl-CoA reductase (EC 1.3.1.38, 1.3.1.8), encoded by PHZ_c3172 or PHZ_c3248 or PHZ_c3299. KEGG R03989.
- H(+) + NADPH + trans-dodec-2-enoyl-CoA(4-) ⇌ lauroyl-CoA(4-) + NADP(+) in the intracellular. trans-Dodec-2-enoyl-CoA reductase (EC 1.3.1.38, 1.3.1.8), encoded by PHZ_c3172 or PHZ_c3248 or PHZ_c3299. KEGG R03856.
- H(+) + trans-dec-2-enoyl-CoA + NADPH ⇌ decanoyl-CoA + NADP(+) in the intracellular. trans-Dec-2-enoyl-CoA reductase (EC 1.3.1.38, 1.3.1.8), encoded by PHZ_c3172 or PHZ_c3248 or PHZ_c3299. KEGG R04753.
- H(+) + NADPH + trans-oct-2-enoyl-CoA ⇌ octanoyl-CoA(4-) + NADP(+) in the intracellular. trans-Oct-2-enoyl-CoA reductase (EC 1.3.1.38, 1.3.1.8), encoded by PHZ_c3172 or PHZ_c3248 or PHZ_c3299. KEGG R03776.
- H(+) + NADPH + trans-hex-2-enoyl-CoA ⇌ NADP(+) + hexanoyl-CoA in the intracellular. trans-Hex-2-enoyl-CoA reductase (EC 1.3.1.38, 1.3.1.8), encoded by PHZ_c3172 or PHZ_c3248 or PHZ_c3299. KEGG R06985.
- H2O + palmitoyl-CoA ⇌ H(+) + palmitate + CoA in the intracellular. Palmitoyl-CoA hydrolase (EC 3.1.2.2, 3.1.2.22), encoded by PHZ_c2402 or PHZ_c0113 or PHZ_c0114 or PHZ_c0146 or PHZ_c0733 or PHZ_c3298. KEGG R01274.

Genes: PHZ_c0431, PHZ_c0760, PHZ_c0793, PHZ_c1098, PHZ_c1574, PHZ_c2007, PHZ_c2363, PHZ_c2504, PHZ_c2525, PHZ_c3218, PHZ_c3245, PHZ_c3217, PHZ_c1748, PHZ_c3300, PHZ_c3328, PHZ_c2402, PHZ_c0113, PHZ_c0114, PHZ_c0146, PHZ_c0733, PHZ_c3298, PHZ_c3172, PHZ_c3248, PHZ_c3299

Subsystem: Fatty acid elongation